Drug metabolism in Staphylococcus aureus 3957
Subsystem of AGORA2 Staphylococcus aureus 3957, a genome-scale metabolic model of Staphylococcus aureus 3957, version 2.01. It holds 7 reactions and 4 genes.

1. 5-aminosalicylic acid acetylation (AC5ASAe)
   5-Aminosalicylic Acid (Mesalamine) [extracellular space] + Acetyl-CoA [cytosol] -> N-Acetyl-5-Aminosalicylic Acid [extracellular space] + CoA [cytosol]
   Genes: 1278071.4.113_49.peg

2. Glycerone Phosphate Phosphohydrolase (Fostamatinib) (ALKP_R788e)
   O2 [extracellular space] + R788 (Fostamatinib) [extracellular space] -> CO2 [extracellular space] + H+ [cytosol] + phosphate [cytosol] + R406 [extracellular space]
   Genes: 1278071.4.1026.peg

3. Chloramphenicol Microbiota nitroreduction (CAP_NR)
   Chloramphenicol + H+ + NADPH <-> H2O + NADP+ + Nitrosochloramphenicol  (cytosol)
   Genes: 1278071.4.1132.peg

4. Clonazepam Microbiota nitroreduction (CZP_NR)
   Clonazepam + 3 H+ + 3 NADPH <-> 7-Aminoclonazepam + 2 H2O + 3 NADP+  (cytosol)
   Genes: 1278071.4.1132.peg

5. Cytidine Deaminase (Gemcitabine) (DFDCYTDD)
   Gemcitabine + H2O + H+ -> 2,2-Difluorodeoxyuridine + Ammonium  (cytosol)
   Genes: 1278071.4.532.peg

6. 5-aminosalicylic acid acetylation (ISNZDAe)
   Acetyl-CoA [cytosol] + Isoniazid [extracellular space] <-> N-Acetylisoniazid [extracellular space] + CoA [cytosol]
   Genes: 1278071.4.113_49.peg

7. Nitrazepam Microbiota nitroreduction (NZP_NR)
   3 H+ + 3 NADPH + Nitrazepam, Benzalin, Neozepam <-> 7-Amino Nitrozepam + 2 H2O + 3 NADP+  (cytosol)
   Genes: 1278071.4.1132.peg

Genes: 1278071.4.113_49.peg, 1278071.4.1026.peg, 1278071.4.1132.peg, 1278071.4.532.peg